Pseudoalteromonas haloplanktis TAC125 (ModelSEED/ProjectNotebooks): Reactions with no subsystem (part 2 of 3)
Organism: Pseudoalteromonas translucida TAC125
349 reactions and 209 genes.

113. stearyl-ACP:[acyl-carrier-protein] transferase (rxn05459), EC 2.3.1.3
   Octodecanoyl-ACP + CoA <=> strcoa + ACP  (cytosol)
   Genes: peg_1711

114. stearoyl-1-acylglycerol-3-phosphate O-acyltransferase (rxn10213), EC 2.3.1.51
   strcoa + 1-octadecanoyl-sn-glycerol 3-phosphate => CoA + 1,2-dioctadecanoyl-sn-glycerol 3-phosphate  (cytosol)
   Genes: peg_2817

115. Phospholipase A1 (phosphatidate, n-C18:0) (periplasm) (rxn09128), EC 3.1.1.32
   H2O + 1,2-dioctadecanoyl-sn-glycerol 3-phosphate <=> H+ + ocdca + 2-octadecanoyl-sn-glycerol 3-phosphate  (cytosol)
   Genes: peg_259

116. Phospholipase A2 (phosphatidate, n-C18:0) (periplasm) (rxn09149), EC 3.1.1.4
   H2O + 1,2-dioctadecanoyl-sn-glycerol 3-phosphate <=> H+ + ocdca + 1-octadecanoyl-sn-glycerol 3-phosphate  (cytosol)
   Genes: peg_259

117. Phospholipase A1 (phosphatidylethanolamine, n-C18:0) (periplasm) (rxn09135), EC 3.1.1.32
   phosphatidylethanolamine dioctadecanoyl + H2O <=> H+ + 2-Acyl-sn-glycero-3-phosphoethanolamine (n-C18:0) + ocdca  (cytosol)
   Genes: peg_259

118. Phospholipase A1 (phosphatidylglycerol, n-C18:0) (periplasm) (rxn09142), EC 3.1.1.32
   Phosphatidylglycerol dioctadecanoyl + H2O <=> H+ + 2-Acyl-sn-glycero-3-phosphoglycerol octadecanoyl + ocdca  (cytosol)
   Genes: peg_259

119. Phospholipase A2 (phosphatidylethanolamine, n-C18:0) (periplasm) (rxn09156), EC 3.1.1.4
   phosphatidylethanolamine dioctadecanoyl + H2O <=> 3 H+ + ocdca + L-2-Lysophosphatidylethanolamine  (cytosol)
   Genes: peg_259

120. Phospholipase A2 (phosphatidylglycerol, n-C18:0) (periplasm) (rxn09163), EC 3.1.1.4
   Phosphatidylglycerol dioctadecanoyl + H2O <=> H+ + ocdca + 1-Acyl-sn-glycero-3-phosphoglycerol octadecanoyl  (cytosol)
   Genes: peg_259

121. Lysophospholipase L2 (2-acylglycerophosphotidate, n-C18:0) (rxn08822), EC 3.1.1.5
   2-octadecanoyl-sn-glycerol 3-phosphate + H2O <=> H+ + ocdca + Glycerol-3-phosphate  (cytosol)
   Genes: peg_357

122. glycerol-3-phosphate acyltransferase (C18:1) (rxn08552), EC 2.3.1.15
   Octadecenoyl-ACP + Glycerol-3-phosphate => ACP + 1-octadec-11-enoyl-sn-glycerol 3-phosphate  (cytosol)
   Genes: peg_1791 or peg_2316 or peg_227

123. 2-methylpropionyl-CoA:[acyl-carrier-protein] transferase (rxn05408), EC 2.3.1.0
   ACP + Isobutyryl-CoA <=> isobutyryl-ACP + CoA  (cytosol)
   Genes: peg_1711

124. 2-methylpropionyl-ACP:malonyl-[acyl-carrier-protein] C-acyltransferase (decarboxylating) (rxn05409), EC 2.3.1.0
   H+ + Malonyl-acyl-carrierprotein- + isobutyryl-ACP => ACP + CO2 + 4-methyl-3-oxo-pentanoyl-ACP  (cytosol)
   Genes: peg_1708 and peg_3216

125. 4-methyl-3-oxo-pentanoyl-ACP:NADP+ oxidoreductase (rxn05410), EC 1.1.1.0
   H+ + 4-methyl-3-oxo-pentanoyl-ACP + NADPH <=> NADP + 4-methyl-3-hydroxy-pentanoyl-ACP  (cytosol)
   Genes: peg_1710

126. 4-methyl-3-hydroxy-pentanoyl-ACP hydro-lyase (rxn05411), EC 4.2.1.0
   4-methyl-3-hydroxy-pentanoyl-ACP <=> 4-methyl-trans-pent-2-enoyl-ACP + H2O  (cytosol)
   Genes: peg_3324 or peg_1209

127. 4-methyl-trans-pent-2-enoyl-ACP:NAD+ oxidoreductase (A-specific) (rxn05445), EC 1.3.1.0
   4-methyl-trans-pent-2-enoyl-ACP + H+ + NADH => NAD + 4-methyl-pentanoyl-ACP  (cytosol)
   Genes: peg_844

128. 4-methyl-pentanoyl-ACP:malonyl-[acyl-carrier-protein] C-acyltransferase (decarboxylating) (rxn05413), EC 2.3.1.0
   H+ + Malonyl-acyl-carrierprotein- + 4-methyl-pentanoyl-ACP => ACP + CO2 + 6-methyl-3-oxo-heptanoyl-ACP  (cytosol)
   Genes: peg_1708 and peg_3216

129. 6-methyl-3-oxo-heptanoyl-ACP:NADP+ oxidoreductase (rxn05414), EC 1.1.1.0
   H+ + 6-methyl-3-oxo-heptanoyl-ACP + NADPH <=> NADP + 6-methyl-3-hydroxy-heptanoyl-ACP  (cytosol)
   Genes: peg_1710

130. 6-methyl-3-hydroxy-heptanoyl-ACP hydro-lyase (rxn05415), EC 4.2.1.0
   6-methyl-3-hydroxy-heptanoyl-ACP <=> 6-methyl-trans-hept-2-enoyl-ACP + H2O  (cytosol)
   Genes: peg_3324 or peg_1209

131. 6-methyl-trans-hept-2-enoyl-ACP:NAD+ oxidoreductase (A-specific) (rxn05446), EC 1.3.1.0
   H+ + 6-methyl-trans-hept-2-enoyl-ACP + NADH => NAD + 6-methyl-heptanoyl-ACP  (cytosol)
   Genes: peg_844

132. 6-methyl-heptanoyl-ACP:malonyl-[acyl-carrier-protein] C-acyltransferase (decarboxylating) (rxn05417), EC 2.3.1.0
   H+ + Malonyl-acyl-carrierprotein- + 6-methyl-heptanoyl-ACP => ACP + CO2 + 8-methyl-3-oxo-nonanoyl-ACP  (cytosol)
   Genes: peg_1708 and peg_3216

133. 8-methyl-3-oxo-nonanoyl-ACP:NADP+ oxidoreductase (rxn05418), EC 1.1.1.0
   H+ + 8-methyl-3-oxo-nonanoyl-ACP + NADPH <=> NADP + 8-methyl-3-hydroxy-nonanoyl-ACP  (cytosol)
   Genes: peg_1710

134. 8-methyl-3-hydroxy-nonanoyl-ACP hydro-lyase (rxn05419), EC 4.2.1.0
   8-methyl-3-hydroxy-nonanoyl-ACP <=> H2O + 8-methyl-trans-non-2-enoyl-ACP  (cytosol)
   Genes: peg_3324 or peg_1209

135. 8-methyl-trans-non-2-enoyl-ACP:NAD+ oxidoreductase (A-specific) (rxn05447), EC 1.3.1.0
   H+ + NADH + 8-methyl-trans-non-2-enoyl-ACP => 8-methyl-nonanoyl-ACP + NAD  (cytosol)
   Genes: peg_844

136. 8-methyl-nonanoyl-ACP:malonyl-[acyl-carrier-protein] C-acyltransferase (decarboxylating) (rxn05421), EC 2.3.1.0
   8-methyl-nonanoyl-ACP + H+ + Malonyl-acyl-carrierprotein- => ACP + CO2 + 10-methyl-3-oxo-undecanoyl-ACP  (cytosol)
   Genes: peg_1708 and peg_3216

137. 10-methyl-3-oxo-undecanoyl-ACP:NADP+ oxidoreductase (rxn05422), EC 1.1.1.0
   H+ + 10-methyl-3-oxo-undecanoyl-ACP + NADPH <=> NADP + 10-methyl-3-hydroxy-undecanoyl-ACP  (cytosol)
   Genes: peg_1710

138. 10-methyl-3-hydroxy-undecanoyl-ACP hydro-lyase (rxn05423), EC 4.2.1.0
   10-methyl-3-hydroxy-undecanoyl-ACP <=> H2O + 10-methyl-trans-undec-2-enoyl-ACP  (cytosol)
   Genes: peg_3324 or peg_1209

139. 10-methyl-trans-undec-2-enoyl-ACP:NAD+ oxidoreductase (A-specific) (rxn05448), EC 1.3.1.0
   H+ + NADH + 10-methyl-trans-undec-2-enoyl-ACP => NAD + 10-methyl-undecanoyl-ACP  (cytosol)
   Genes: peg_844

140. 10-methyl-undecanoyl-ACP:malonyl-[acyl-carrier-protein] C-acyltransferase (decarboxylating) (rxn05425), EC 2.3.1.0
   H+ + Malonyl-acyl-carrierprotein- + 10-methyl-undecanoyl-ACP => ACP + CO2 + 12-methyl-3-oxo-tridecanoyl-ACP  (cytosol)
   Genes: peg_1708 and peg_3216

141. 12-methyl-3-oxo-tridecanoyl-ACP:NADP+ oxidoreductase (rxn05426), EC 1.1.1.0
   H+ + NADPH + 12-methyl-3-oxo-tridecanoyl-ACP <=> NADP + 12-methyl-3-hydroxy-tridecanoyl-ACP  (cytosol)
   Genes: peg_1710

142. 12-methyl-3-hydroxy-tridecanoyl-ACP hydro-lyase (rxn05427), EC 4.2.1.0
   12-methyl-3-hydroxy-tridecanoyl-ACP <=> 12-methyl-trans-tridec-2-enoyl-ACP + H2O  (cytosol)
   Genes: peg_3324 or peg_1209

143. 12-methyl-trans-tridec-2-enoyl-ACP:NAD+ oxidoreductase (A-specific) (rxn05449), EC 1.3.1.0
   12-methyl-trans-tridec-2-enoyl-ACP + H+ + NADH => NAD + 12-methyl-tridecanoyl-ACP  (cytosol)
   Genes: peg_844

144. 12-methyl-tridecanoyl-ACP:malonyl-[acyl-carrier-protein] C-acyltransferase (decarboxylating) (rxn05429), EC 2.3.1.0
   H+ + Malonyl-acyl-carrierprotein- + 12-methyl-tridecanoyl-ACP => 14-methyl-3-oxo-pentadecanoyl-ACP + ACP + CO2  (cytosol)
   Genes: peg_1708 and peg_3216

145. 14-methyl-3-oxo-pentadecanoyl-ACP:NADP+ oxidoreductase (rxn05430), EC 1.1.1.0
   H+ + 14-methyl-3-oxo-pentadecanoyl-ACP + NADPH <=> NADP + 14-methyl-3-hydroxy-pentadecanoyl-ACP  (cytosol)
   Genes: peg_1710

146. 14-methyl-3-hydroxy-pentadecanoyl-ACP hydro-lyase (rxn05431), EC 4.2.1.0
   14-methyl-3-hydroxy-pentadecanoyl-ACP <=> 14-methyl-trans-pentadec-2-enoyl-ACP + H2O  (cytosol)
   Genes: peg_3324 or peg_1209

147. 14-methyl-trans-pentadec-2-enoyl-ACP:NAD+ oxidoreductase (A-specific) (rxn05450), EC 1.3.1.0
   14-methyl-trans-pentadec-2-enoyl-ACP + H+ + NADH => 14-methyl-pentadecanoyl-ACP + NAD  (cytosol)
   Genes: peg_844

148. Phospholipase A2 (phosphatidate, n-C18:1) (periplasm) (rxn09150), EC 3.1.1.4
   1,2-dioctadec-11-enoyl-sn-glycerol 3-phosphate + H2O <=> H+ + 1-octadec-11-enoyl-sn-glycerol 3-phosphate + octadecenoate  (cytosol)
   Genes: peg_259

149. Phospholipase A1 (phosphatidate, n-C18:1) (periplasm) (rxn09129), EC 3.1.1.32
   1,2-dioctadec-11-enoyl-sn-glycerol 3-phosphate + H2O <=> 2-octadec-11-enoyl-sn-glycerol 3-phosphate + H+ + octadecenoate  (cytosol)
   Genes: peg_259

150. Phospholipase A1 (phosphatidylethanolamine, n-C18:1) (periplasm) (rxn09136), EC 3.1.1.32
   phosphatidylethanolamine dioctadec-11-enoyl + H2O <=> 2-Acyl-sn-glycero-3-phosphoethanolamine octadec-11-enoyl + H+ + octadecenoate  (cytosol)
   Genes: peg_259

151. Phospholipase A1 (phosphatidylglycerol, n-C18:1) (periplasm) (rxn09143), EC 3.1.1.32
   Phosphatidylglycerol dioctadec-11-enoyl + H2O <=> H+ + octadecenoate + 2-Acyl-sn-glycero-3-phosphoglycerol octadec-11-enoyl  (cytosol)
   Genes: peg_259

152. Phospholipase A2 (phosphatidylethanolamine, n-C18:1) (periplasm) (rxn09157), EC 3.1.1.4
   phosphatidylethanolamine dioctadec-11-enoyl + H2O <=> H+ + L-2-Lysophosphatidylethanolamine + octadecenoate  (cytosol)
   Genes: peg_259

153. Phospholipase A2 (phosphatidylethanolamine, n-C18:0) (periplasm) (rxn10379)
   phosphatidylethanolamine dioctadecanoyl + H2O <=> 3 H+ + L-2-Lysophosphatidylethanolamine + ocdca_C18H35O2  (cytosol)
   Genes: peg_259

154. Phospholipase A2 (phosphatidate, n-C18:0) (periplasm) (rxn10378)
   H2O + 1,2-dioctadecanoyl-sn-glycerol 3-phosphate <=> H+ + ocdca_C18H35O2 + 1-octadecanoyl-sn-glycerol 3-phosphate  (cytosol)
   Genes: peg_259

155. Phospholipase A1 (phosphatidylglycerol, n-C18:0) (periplasm) (rxn10377)
   Phosphatidylglycerol dioctadecanoyl + H2O <=> H+ + 2-Acyl-sn-glycero-3-phosphoglycerol octadecanoyl + ocdca_C18H35O2  (cytosol)
   Genes: peg_259

156. Phospholipase A1 (phosphatidylethanolamine, n-C18:0) (periplasm) (rxn10376)
   phosphatidylethanolamine dioctadecanoyl + H2O <=> H+ + 2-Acyl-sn-glycero-3-phosphoethanolamine (n-C18:0) + ocdca_C18H35O2  (cytosol)
   Genes: peg_259

157. Phospholipase A1 (phosphatidate, n-C18:0) (periplasm) (rxn10375)
   H2O + 1,2-dioctadecanoyl-sn-glycerol 3-phosphate <=> H+ + 2-octadecanoyl-sn-glycerol 3-phosphate + ocdca_C18H35O2  (cytosol)
   Genes: peg_259

158. Lysophospholipase L2 (2-acylglycerophosphoglycerol, n-C18:0) (rxn10373)
   2-Acyl-sn-glycero-3-phosphoglycerol octadecanoyl + H2O <=> H+ + ocdca_C18H35O2 + Glycerophosphoglycerol  (cytosol)
   Genes: peg_357

159. Lysophospholipase L1 (2-acylglycerophosphoglycerol, n-C18:0) (periplasm) (rxn10370)
   H2O + 1-Acyl-sn-glycero-3-phosphoglycerol octadecanoyl <=> H+ + ocdca_C18H35O2 + Glycerophosphoglycerol  (cytosol)
   Genes: peg_357

160. Lysophospholipase L2 (2-acylglycerophosphoglycerol, n-C18:1) (rxn08851), EC 3.1.1.5
   H2O + 2-Acyl-sn-glycero-3-phosphoglycerol octadec-11-enoyl <=> H+ + octadecenoate + Glycerophosphoglycerol  (cytosol)
   Genes: peg_357

161. Lysophospholipase L2 (2-acylglycerophosphoglycerol, n-C18:0) (rxn08850), EC 3.1.1.5
   2-Acyl-sn-glycero-3-phosphoglycerol octadecanoyl + H2O <=> H+ + ocdca + Glycerophosphoglycerol  (cytosol)
   Genes: peg_357

162. Lysophospholipase L2 (2-acylglycerophosphoethanolamine, n-C18:0) (rxn08843), EC 3.1.1.5
   2-Acyl-sn-glycero-3-phosphoethanolamine (n-C18:0) + H2O <=> H+ + ocdca + Glycerophosphoethanolamine  (cytosol)
   Genes: peg_357

163. Lysophospholipase L2 (2-acylglycerophosphoethanolamine, n-C14:1) (rxn08840), EC 3.1.1.5
   2-Acyl-sn-glycero-3-phosphoethanolamine tetradec-7-enoyl + H2O <=> H+ + tetradecenoate + Glycerophosphoethanolamine  (cytosol)
   Genes: peg_357

164. Lysophospholipase L2 (2-acylglycerophosphoethanolamine, n-C16:1) (rxn08842), EC 3.1.1.5
   2-Acyl-sn-glycero-3-phosphoethanolamine hexadec-9-enoyl + H2O <=> hexadecenoate + H+ + Glycerophosphoethanolamine  (cytosol)
   Genes: peg_357

165. Lysophospholipase L2 (2-acylglycerophosphoethanolamine, n-C18:1) (rxn08844), EC 3.1.1.5
   2-Acyl-sn-glycero-3-phosphoethanolamine octadec-11-enoyl + H2O <=> H+ + octadecenoate + Glycerophosphoethanolamine  (cytosol)
   Genes: peg_357

166. Lysophospholipase L1 (2-acylglycerophosphoethanolamine, n-C14:1) (periplasm) (rxn08805), EC 3.1.1.5
   H2O + 1-Acyl-sn-glycero-3-phosphoethanolamine tetradec-7-enoyl <=> H+ + tetradecenoate + Glycerophosphoethanolamine  (cytosol)
   Genes: peg_357

167. Lysophospholipase L1 (2-acylglycerophosphoethanolamine, n-C14:0) (periplasm) (rxn08804), EC 3.1.1.5
   1-Acyl-sn-glycero-3-phosphoethanolamine tetradecanoyl + H2O <=> H+ + Myristic acid + Glycerophosphoethanolamine  (cytosol)
   Genes: peg_357

168. Lysophospholipase L1 (2-acylglycerophosphoethanolamine, n-C16:1) (periplasm) (rxn08807), EC 3.1.1.5
   1-Acyl-sn-glycero-3-phosphoethanolamine hexadec-9-enoyl + H2O <=> hexadecenoate + H+ + Glycerophosphoethanolamine  (cytosol)
   Genes: peg_357

169. Lysophospholipase L1 (2-acylglycerophosphoethanolamine, n-C16:0) (periplasm) (rxn08806), EC 3.1.1.5
   H2O + 1-Acyl-sn-glycero-3-phosphoethanolamine hexadecanoyl <=> H+ + Palmitate + Glycerophosphoethanolamine  (cytosol)
   Genes: peg_357

170. Lysophospholipase L2 (2-acylglycerophosphoglycerol, n-C16:0) (rxn08848), EC 3.1.1.5
   2-Acyl-sn-glycero-3-phosphoglycerol hexadecanoyl + H2O <=> H+ + Palmitate + Glycerophosphoglycerol  (cytosol)
   Genes: peg_357

171. Lysophospholipase L1 (2-acylglycerophosphoglycerol, n-C16:0) (periplasm) (rxn08813), EC 3.1.1.5
   1-Acyl-sn-glycero-3-phosphoglycerol hexadecanoyl + H2O <=> H+ + Palmitate + Glycerophosphoglycerol  (cytosol)
   Genes: peg_357

172. Lysophospholipase L2 (2-acylglycerophosphoglycerol, n-C16:1) (rxn08849), EC 3.1.1.5
   H2O + 2-Acyl-sn-glycero-3-phosphoglycerol hexadec-9-enoyl <=> hexadecenoate + H+ + Glycerophosphoglycerol  (cytosol)
   Genes: peg_357

173. Lysophospholipase L2 (2-acylglycerophosphoglycerol, n-C12:0) (rxn08845), EC 3.1.1.5
   2-Acyl-sn-glycero-3-phosphoglycerol dodecanoyl + H2O <=> ddca + H+ + Glycerophosphoglycerol  (cytosol)
   Genes: peg_357

174. Lysophospholipase L1 (2-acylglycerophosphoglycerol, n-C12:0) (periplasm) (rxn08810), EC 3.1.1.5
   1-Acyl-sn-glycero-3-phosphoglycerol dodecanoyl + H2O <=> ddca + H+ + Glycerophosphoglycerol  (cytosol)
   Genes: peg_357

175. Lysophospholipase L2 (2-acylglycerophosphotidate, n-C12:0) (rxn08817), EC 3.1.1.5
   2-dodecanoyl-sn-glycerol 3-phosphate + H2O <=> ddca + H+ + Glycerol-3-phosphate  (cytosol)
   Genes: peg_357

176. glycerol-3-phosphate acyltransferase (C12:0) (rxn08546), EC 2.3.1.15
   Glycerol-3-phosphate + Dodecanoyl-ACP => ACP + 1-dodecanoyl-sn-glycerol 3-phosphate  (cytosol)
   Genes: peg_1791 or peg_2316 or peg_227

177. 1-tetradecanoyl-sn-glycerol 3-phosphate O-acyltransferase (n-C12:0) (rxn08083), EC 2.3.1.51
   1-dodecanoyl-sn-glycerol 3-phosphate + Dodecanoyl-ACP => ACP + 1,2-didodecanoyl-sn-glycerol 3-phosphate  (cytosol)
   Genes: peg_2817

178. diacylglycerol kinase (n-C12:0) (rxn08294), EC 2.7.1.107
   ATP + 1,2-Diacyl-sn-glycerol didodecanoyl <=> ADP + 1,2-didodecanoyl-sn-glycerol 3-phosphate  (cytosol)
   Genes: peg_2344

179. CDP-diacylglycerol synthetase (n-C12:0) (rxn08306), EC 2.7.7.41
   1,2-didodecanoyl-sn-glycerol 3-phosphate + CTP <=> CDP-1,2-didodecanoylglycerol + PPi  (cytosol)
   Genes: peg_1215

180. glycerol-3-phosphate acyltransferase (C14:1) (rxn08548), EC 2.3.1.15
   Tetradecenoyl-ACP + Glycerol-3-phosphate => 1-tetradec-7-enoyl-sn-glycerol 3-phosphate + ACP  (cytosol)
   Genes: peg_1791 or peg_2316 or peg_227

181. Phospholipase A2 (phosphatidate, n-C14:1) (periplasm) (rxn09146), EC 3.1.1.4
   1,2-ditetradec-7-enoyl-sn-glycerol 3-phosphate + H2O <=> 1-tetradec-7-enoyl-sn-glycerol 3-phosphate + H+ + tetradecenoate  (cytosol)
   Genes: peg_259

182. Phospholipase A1 (phosphatidate, n-C14:1) (periplasm) (rxn09125), EC 3.1.1.32
   1,2-ditetradec-7-enoyl-sn-glycerol 3-phosphate + H2O <=> H+ + tetradecenoate + 2-tetradec-7-enoyl-sn-glycerol 3-phosphate  (cytosol)
   Genes: peg_259

183. Phospholipase A1 (phosphatidylethanolamine, n-C14:1) (periplasm) (rxn09132), EC 3.1.1.32
   phosphatidylethanolamine ditetradec-7-enoyl + H2O <=> 2-Acyl-sn-glycero-3-phosphoethanolamine tetradec-7-enoyl + H+ + tetradecenoate  (cytosol)
   Genes: peg_259

184. Phospholipase A2 (phosphatidylethanolamine, n-C14:1) (periplasm) (rxn09153), EC 3.1.1.4
   phosphatidylethanolamine ditetradec-7-enoyl + H2O <=> H+ + tetradecenoate + 1-Acyl-sn-glycero-3-phosphoethanolamine tetradec-7-enoyl  (cytosol)
   Genes: peg_259

185. Phospholipase A1 (phosphatidylglycerol, n-C14:1) (periplasm) (rxn09139), EC 3.1.1.32
   Phosphatidylglycerol ditetradec-7-enoyl + H2O <=> H+ + tetradecenoate + 2-Acyl-sn-glycero-3-phosphoglycerol tetradec-7-enoyl  (cytosol)
   Genes: peg_259

186. Phospholipase A2 (phosphatidylglycerol, n-C14:1) (periplasm) (rxn09160), EC 3.1.1.4
   Phosphatidylglycerol ditetradec-7-enoyl + H2O <=> 1-Acyl-sn-glycero-3-phosphoglycerol tetradec-7-enoyl + H+ + tetradecenoate  (cytosol)
   Genes: peg_259

187. Lysophospholipase L2 (2-acylglycerophosphoglycerol, n-C14:1) (rxn08847), EC 3.1.1.5
   2-Acyl-sn-glycero-3-phosphoglycerol tetradec-7-enoyl + H2O <=> H+ + tetradecenoate + Glycerophosphoglycerol  (cytosol)
   Genes: peg_357

188. Lysophospholipase L2 (2-acylglycerophosphoglycerol, n-C14:0) (rxn08846), EC 3.1.1.5
   H2O + 2-Acyl-sn-glycero-3-phosphoglycerol tetradecanoyl <=> H+ + Myristic acid + Glycerophosphoglycerol  (cytosol)
   Genes: peg_357

189. Lysophospholipase L1 (2-acylglycerophosphoglycerol, n-C18:1) (periplasm) (rxn08816), EC 3.1.1.5
   H2O + 1-Acyl-sn-glycero-3-phosphoglycerol octadec-11-enoyl <=> H+ + octadecenoate + Glycerophosphoglycerol  (cytosol)
   Genes: peg_357

190. Lysophospholipase L1 (2-acylglycerophosphoglycerol, n-C18:0) (periplasm) (rxn08815), EC 3.1.1.5
   H2O + 1-Acyl-sn-glycero-3-phosphoglycerol octadecanoyl <=> H+ + ocdca + Glycerophosphoglycerol  (cytosol)
   Genes: peg_357

191. Lysophospholipase L1 (2-acylglycerophosphotidate, n-C18:0) (periplasm) (rxn08801), EC 3.1.1.5
   H2O + 1-octadecanoyl-sn-glycerol 3-phosphate <=> H+ + ocdca + Glycerol-3-phosphate  (cytosol)
   Genes: peg_357

192. glycerol-3-phosphate acyltransferase (C14:0) (rxn08547), EC 2.3.1.15
   Glycerol-3-phosphate + Myristoyl-ACP => 1-tetradecanoyl-sn-glycerol 3-phosphate + ACP  (cytosol)
   Genes: peg_1791 or peg_2316 or peg_227

193. 1-tetradecanoyl-sn-glycerol 3-phosphate O-acyltransferase (n-C14:0) (rxn08084), EC 2.3.1.51
   1-tetradecanoyl-sn-glycerol 3-phosphate + Myristoyl-ACP => 1,2-ditetradecanoyl-sn-glycerol 3-phosphate + ACP  (cytosol)
   Genes: peg_2817

194. diacylglycerol kinase (n-C14:0) (rxn08295), EC 2.7.1.107
   ATP + 1,2-Diacyl-sn-glycerol ditetradecanoyl <=> 1,2-ditetradecanoyl-sn-glycerol 3-phosphate + ADP  (cytosol)
   Genes: peg_2344

195. CDP-diacylglycerol synthetase (n-C14:0) (rxn08307), EC 2.7.7.41
   1,2-ditetradecanoyl-sn-glycerol 3-phosphate + CTP <=> CDP-1,2-ditetradecanoylglycerol + PPi  (cytosol)
   Genes: peg_1215

196. glycerol-3-phosphate acyltransferase (C16:0) (rxn08549), EC 2.3.1.15
   Palmitoyl-ACP + Glycerol-3-phosphate => 1-hexadecanoyl-sn-glycerol 3-phosphate + ACP  (cytosol)
   Genes: peg_1791 or peg_2316 or peg_227

197. 1-hexadecanoyl-sn-glycerol 3-phosphate O-acyltransferase (n-C16:0) (rxn08086), EC 2.3.1.51
   1-hexadecanoyl-sn-glycerol 3-phosphate + Palmitoyl-ACP => 1,2-dihexadecanoyl-sn-glycerol 3-phosphate + ACP  (cytosol)
   Genes: peg_2817

198. diacylglycerol kinase (n-C16:0) (rxn08297), EC 2.7.1.107
   ATP + 1,2-Diacyl-sn-glycerol dihexadecanoyl <=> ADP + 1,2-dihexadecanoyl-sn-glycerol 3-phosphate  (cytosol)
   Genes: peg_2344

199. CDP-diacylglycerol synthetase (n-C16:0) (rxn08309), EC 2.7.7.41
   1,2-dihexadecanoyl-sn-glycerol 3-phosphate + CTP <=> CDP-1,2-dihexadecanoylglycerol + PPi  (cytosol)
   Genes: peg_1215

200. palmitoyl-1-acylglycerol-3-phosphate O-acyltransferase (rxn10211), EC 2.3.1.51
   1-hexadecanoyl-sn-glycerol 3-phosphate + Palmitoyl-CoA => 1,2-dihexadecanoyl-sn-glycerol 3-phosphate + CoA  (cytosol)
   Genes: peg_2817

201. myristoyl-glycerol-3-phosphate O-acyltransferase (rxn10203), EC 2.3.1.15
   Myristoyl-CoA + Glycerol-3-phosphate => 1-tetradecanoyl-sn-glycerol 3-phosphate + CoA  (cytosol)
   Genes: peg_1791 or peg_2316 or peg_227

202. palmitoyl-glycerol-3-phosphate O-acyltransferase (rxn10202), EC 2.3.1.15
   Palmitoyl-CoA + Glycerol-3-phosphate => 1-hexadecanoyl-sn-glycerol 3-phosphate + CoA  (cytosol)
   Genes: peg_1791 or peg_2316 or peg_227

203. Lysophospholipase L2 (2-acylglycerophosphotidate, n-C16:1) (rxn08821), EC 3.1.1.5
   2-hexadec-9-enoyl-sn-glycerol 3-phosphate + H2O <=> hexadecenoate + H+ + Glycerol-3-phosphate  (cytosol)
   Genes: peg_357

204. Lysophospholipase L2 (2-acylglycerophosphotidate, n-C18:1) (rxn08823), EC 3.1.1.5
   2-octadec-11-enoyl-sn-glycerol 3-phosphate + H2O <=> H+ + octadecenoate + Glycerol-3-phosphate  (cytosol)
   Genes: peg_357

205. Lysophospholipase L2 (2-acylglycerophosphotidate, n-C14:0) (rxn08818), EC 3.1.1.5
   2-tetradecanoyl-sn-glycerol 3-phosphate + H2O <=> H+ + Glycerol-3-phosphate + Myristic acid  (cytosol)
   Genes: peg_357

206. Lysophospholipase L2 (2-acylglycerophosphotidate, n-C14:1) (rxn08819), EC 3.1.1.5
   2-tetradec-7-enoyl-sn-glycerol 3-phosphate + H2O <=> H+ + tetradecenoate + Glycerol-3-phosphate  (cytosol)
   Genes: peg_357

207. Lysophospholipase L1 (2-acylglycerophosphotidate, n-C16:1) (periplasm) (rxn08800), EC 3.1.1.5
   1-hexadec-9-enoyl-sn-glycerol 3-phosphate + H2O <=> hexadecenoate + H+ + Glycerol-3-phosphate  (cytosol)
   Genes: peg_357

208. Lysophospholipase L1 (2-acylglycerophosphotidate, n-C18:1) (periplasm) (rxn08802), EC 3.1.1.5
   1-octadec-11-enoyl-sn-glycerol 3-phosphate + H2O <=> H+ + octadecenoate + Glycerol-3-phosphate  (cytosol)
   Genes: peg_357

209. Phospholipase A2 (phosphatidylglycerol, n-C18:1) (periplasm) (rxn09164), EC 3.1.1.4
   Phosphatidylglycerol dioctadec-11-enoyl + H2O <=> H+ + octadecenoate + 1-Acyl-sn-glycero-3-phosphoglycerol octadec-11-enoyl  (cytosol)
   Genes: peg_259

210. Lysophospholipase L1 (2-acylglycerophosphoethanolamine, n-C18:1) (periplasm) (rxn08809), EC 3.1.1.5
   L-2-Lysophosphatidylethanolamine + H2O <=> H+ + octadecenoate + Glycerophosphoethanolamine  (cytosol)
   Genes: peg_357

211. Lysophospholipase L1 (2-acylglycerophosphoethanolamine, n-C12:0) (periplasm) (rxn08803), EC 3.1.1.5
   1-Acyl-sn-glycero-3-phosphoethanolamine dodecanoyl + H2O <=> ddca + H+ + Glycerophosphoethanolamine  (cytosol)
   Genes: peg_357

212. Phospholipase A1 (phosphatidate, n-C16:1) (periplasm) (rxn09127), EC 3.1.1.32
   1,2-dihexadec-9-enoyl-sn-glycerol 3-phosphate + H2O <=> 2-hexadec-9-enoyl-sn-glycerol 3-phosphate + hexadecenoate + H+  (cytosol)
   Genes: peg_259

213. Phospholipase A2 (phosphatidate, n-C16:1) (periplasm) (rxn09148), EC 3.1.1.4
   1,2-dihexadec-9-enoyl-sn-glycerol 3-phosphate + H2O <=> hexadecenoate + H+ + 1-hexadec-9-enoyl-sn-glycerol 3-phosphate  (cytosol)
   Genes: peg_259

214. Phospholipase A1 (phosphatidylethanolamine, n-C16:1) (periplasm) (rxn09134), EC 3.1.1.32
   H2O + phosphatidylethanolamine dihexadec-9enoyl <=> hexadecenoate + 2-Acyl-sn-glycero-3-phosphoethanolamine hexadec-9-enoyl + H+  (cytosol)
   Genes: peg_259

215. Phospholipase A1 (phosphatidylglycerol, n-C16:1) (periplasm) (rxn09141), EC 3.1.1.32
   Phosphatidylglycerol dihexadec-9-enoyl + H2O <=> hexadecenoate + H+ + 2-Acyl-sn-glycero-3-phosphoglycerol hexadec-9-enoyl  (cytosol)
   Genes: peg_259

216. Phospholipase A2 (phosphatidylethanolamine, n-C16:1) (periplasm) (rxn09155), EC 3.1.1.4
   H2O + phosphatidylethanolamine dihexadec-9enoyl <=> hexadecenoate + H+ + 1-Acyl-sn-glycero-3-phosphoethanolamine hexadec-9-enoyl  (cytosol)
   Genes: peg_259

217. Phospholipase A2 (phosphatidylglycerol, n-C16:1) (periplasm) (rxn09162), EC 3.1.1.4
   Phosphatidylglycerol dihexadec-9-enoyl + H2O <=> hexadecenoate + H+ + 1-Acyl-sn-glycero-3-phosphoglycerol hexadec-9-enoyl  (cytosol)
   Genes: peg_259

218. Lysophospholipase L1 (2-acylglycerophosphoglycerol, n-C16:1) (periplasm) (rxn08814), EC 3.1.1.5
   H2O + 1-Acyl-sn-glycero-3-phosphoglycerol hexadec-9-enoyl <=> hexadecenoate + H+ + Glycerophosphoglycerol  (cytosol)
   Genes: peg_357

219. Lysophospholipase L1 (2-acylglycerophosphoglycerol, n-C14:1) (periplasm) (rxn08812), EC 3.1.1.5
   1-Acyl-sn-glycero-3-phosphoglycerol tetradec-7-enoyl + H2O <=> H+ + tetradecenoate + Glycerophosphoglycerol  (cytosol)
   Genes: peg_357

220. Lysophospholipase L1 (2-acylglycerophosphoglycerol, n-C14:0) (periplasm) (rxn08811), EC 3.1.1.5
   1-Acyl-sn-glycero-3-phosphoglycerol tetradecanoyl + H2O <=> H+ + Myristic acid + Glycerophosphoglycerol  (cytosol)
   Genes: peg_357

221. 1-hexadec-7-enoyl-sn-glycerol 3-phosphate O-acyltransferase (n-C16:1) (rxn08087), EC 2.3.1.51
   Hexadecenoyl-ACP + 1-hexadec-9-enoyl-sn-glycerol 3-phosphate => ACP + 1,2-dihexadec-9-enoyl-sn-glycerol 3-phosphate  (cytosol)
   Genes: peg_2817

222. diacylglycerol kinase (n-C16:1) (rxn08298), EC 2.7.1.107
   1,2-Diacyl-sn-glycerol dihexadec-9-enoyl + ATP <=> ADP + 1,2-dihexadec-9-enoyl-sn-glycerol 3-phosphate  (cytosol)
   Genes: peg_2344

223. CDP-diacylglycerol synthetase (n-C16:1) (rxn08310), EC 2.7.7.41
   1,2-dihexadec-9-enoyl-sn-glycerol 3-phosphate + CTP <=> CDP-1,2-dihexadec-9-enoylglycerol + PPi  (cytosol)
   Genes: peg_1215

224. 1-tetradec-7-enoyl-sn-glycerol 3-phosphate O-acyltransferase (n-C14:1) (rxn08085), EC 2.3.1.51
   1-tetradec-7-enoyl-sn-glycerol 3-phosphate + Tetradecenoyl-ACP => 1,2-ditetradec-7-enoyl-sn-glycerol 3-phosphate + ACP  (cytosol)
   Genes: peg_2817

225. diacylglycerol kinase (n-C14:1) (rxn08296), EC 2.7.1.107
   ATP + 1,2-Diacyl-sn-glycerol ditetradec-7-enoyl <=> 1,2-ditetradec-7-enoyl-sn-glycerol 3-phosphate + ADP  (cytosol)
   Genes: peg_2344

226. CDP-diacylglycerol synthetase (n-C14:1) (rxn08308), EC 2.7.7.41
   1,2-ditetradec-7-enoyl-sn-glycerol 3-phosphate + CTP <=> PPi + CDP-1,2-ditetradec-7-enoylglycerol  (cytosol)
   Genes: peg_1215